bile acid 7beta-dehydroxylation in an organism or community that the file does not name
Subsystem of 380_genome (pavan-kumar-s/community_modelling), a genome-scale metabolic model of an organism or community that the file does not name. It holds 8 reactions and 6 genes.

1. 3alpha-Hydroxy-5beta-cholanate:NAD+ oxidoreductase, EC 1.1.1.52
   NAD + Lithocholate <-> H+ + NADH + 3-Oxo-5beta-cholanate  (cytosol)
   Genes: NODE_4_256949_258550 or NODE_6_4286_5053

2. 3,7,12-trioxo-5beta-cholanate dehydrogenase, EC 1.1.1.52
   NAD + Cholate <-> H+ + NADH + (5beta,7alpha,12alpha)-7,12-dihydroxy-3-oxocholan-24-oate  (cytosol)
   Genes: NODE_4_256949_258550 or NODE_6_4286_5053

3. 3-dehydro-bile acid Δ4,6-reductase, EC 1.3.1.116
   H+ + NADH + 12alpha-Hydroxy-3-oxochola-4,6-dienoate -> NAD + 12-alpha-hydroxy-3 oxochol-4-enoate  (cytosol)
   Genes: NODE_1_67062_65146 or NODE_6_176615_178660

4. rxn43871_c0, EC 1.3.1.114
   H+ + NADH + 12-alpha-hydroxy-3 oxochol-4-enoate -> NAD + (5beta,12alpha)-12-hydroxy-3-oxocholan-24-oate  (cytosol)
   Genes: NODE_4_255823_256953 or NODE_4_356915_355767

5. 3alpha-hydroxycholanate dehydrogenase (NAD+) utilizing DCA, EC 1.1.1.52
   NAD + Deoxycholate <-> H+ + NADH + (5beta,12alpha)-12-hydroxy-3-oxocholan-24-oate  (cytosol)
   Genes: NODE_4_256949_258550 or NODE_6_4286_5053

6. 3-alpha hydroxysteroid dehydrogenase, NAD+ dependent, EC 1.1.1.52
   NAD [cytosol] + Cholate [extracellular space] <-> H+ [cytosol] + NADH [cytosol] + (5beta,7alpha,12alpha)-7,12-dihydroxy-3-oxocholan-24-oate [extracellular space]
   Genes: NODE_4_256949_258550 or NODE_6_4286_5053

7. 3-dehydro-bile acid Δ4,6-reductase, EC 1.3.1.116
   H+ + NADH + 3-oxochol-4,6-dienoate-c0 -> NAD + 3-oxochol-4-en-24-oate-c0  (cytosol)
   Genes: NODE_1_67062_65146 or NODE_6_176615_178660

8. 3-dehydro-bile acid Δ4,6-reductase, EC 1.3.1.114
   H+ + NADH + 3-oxochol-4-en-24-oate-c0 -> NAD + 3-Oxo-5beta-cholanate  (cytosol)
   Genes: NODE_4_255823_256953 or NODE_4_356915_355767

Genes: NODE_4_256949_258550, NODE_6_4286_5053, NODE_1_67062_65146, NODE_6_176615_178660, NODE_4_255823_256953, NODE_4_356915_355767